1262932.0 (lanl/friendlyNets): Pyrimidine metabolism
Organism: Prevotella sp. CAG:604
52 reactions and 26 genes.
The model file names no subsystems; reactions are grouped by the subsystem or pathway that their identifiers have in BiGG, VMH, KEGG or MetaCyc, so a group may be only a fragment of its pathway.

1. ATP:CMP phosphotransferase, EC 2.7.4.14, 2.7.4.25
   ATP + CMP + H+ ⇌ ADP + CDP  (cytosol)
   Genes: CDA54067.1 or CDA58131.1 or CDA57932.1

2. ATP:CDP phosphotransferase, EC 2.7.4.6
   ATP + CDP → ADP + CTP  (cytosol)

3. 2'-Deoxyuridine 5'-triphosphate:oxydized-thioredoxin 2'-oxidoreductase, EC 1.17.4.2
   trdrd + CTP → trdox + H2O + dCTP  (cytosol)
   Genes: CDA58143.1

4. dCTP:cytidine 5'-phosphotransferase, EC 2.7.1.48
   dCTP + Cytidine ⇌ CMP + H+ + dCDP  (cytosol)
   Genes: CDA53645.1 or CDA54564.1

5. ATP:dCMP phosphotransferase, EC 2.7.4.14, 2.7.4.25
   dCMP + ATP + H+ ⇌ dCDP + ADP  (cytosol)
   Genes: CDA54067.1 or CDA58131.1 or CDA57932.1

6. dCTP:uridine 5'-phosphotransferase, EC 2.7.1.48
   Uridine + dCTP ⇌ H+ + UMP + dCDP  (cytosol)
   Genes: CDA53645.1 or CDA54564.1

7. dATP:uridine 5'-phosphotransferase, EC 2.7.1.48
   dATP + Uridine ⇌ dADP + H+ + UMP  (cytosol)
   Genes: CDA53645.1 or CDA54564.1

8. Uridine 5'-monophosphate phosphohydrolase, EC 3.1.3.5
   H2O + UMP → Phosphate + Uridine  (cytosol)
   Genes: CDA55289.1 or CDA58214.1

9. dTTP:uridine 5'-phosphotransferase, EC 2.7.1.48
   Uridine + TTP → H+ + UMP + dTDP  (cytosol)
   Genes: CDA53645.1 or CDA54564.1

10. dGTP:uridine 5'-phosphotransferase, EC 2.7.1.48
   dGTP + Uridine ⇌ H+ + UMP + dGDP  (cytosol)
   Genes: CDA53645.1 or CDA54564.1

11. ATP:UMP phosphotransferase, EC 2.7.4.14, 2.7.4.22, 2.7.4.4
   ATP + H+ + UMP ⇌ ADP + UDP  (cytosol)
   Genes: CDA57907.1

12. dUTP:uridine 5'-phosphotransferase, EC 2.7.1.48
   Uridine + dUTP ⇌ H+ + UMP + dUDP  (cytosol)
   Genes: CDA53645.1 or CDA54564.1

13. ITP:uridine 5'-phosphotransferase, EC 2.7.1.48
   ITP + Uridine ⇌ H+ + IDP + UMP  (cytosol)
   Genes: CDA54564.1

14. ITP:cytidine 5'-phosphotransferase, EC 2.7.1.48
   ITP + Cytidine ⇌ IDP + CMP + H+  (cytosol)
   Genes: CDA54564.1

15. dUTP:cytidine 5'-phosphotransferase, EC 2.7.1.48
   dUTP + Cytidine ⇌ dUDP + CMP + H+  (cytosol)
   Genes: CDA53645.1 or CDA54564.1

16. dGTP:cytidine 5'-phosphotransferase, EC 2.7.1.48
   dGTP + Cytidine ⇌ CMP + H+ + dGDP  (cytosol)
   Genes: CDA53645.1 or CDA54564.1

17. ATP:dTDP phosphotransferase, EC 2.7.4.6
   ATP + dTDP → ADP + TTP  (cytosol)

18. dTTP:cytidine 5'-phosphotransferase, EC 2.7.1.48
   TTP + Cytidine → CMP + H+ + dTDP  (cytosol)
   Genes: CDA53645.1 or CDA54564.1

19. UTP:uridine 5'-phosphotransferase, EC 2.7.1.48
   UTP + Uridine → UDP + H+ + UMP  (cytosol)
   Genes: CDA53645.1 or CDA54564.1

20. GTP:uridine 5'-phosphotransferase, EC 2.7.1.48
   GTP + Uridine → GDP + H+ + UMP  (cytosol)
   Genes: CDA54564.1

21. ATP:uridine 5'-phosphotransferase, EC 2.7.1.48
   ATP + Uridine → ADP + H+ + UMP  (cytosol)
   Genes: CDA54564.1

22. dATP:cytidine 5'-phosphotransferase, EC 2.7.1.48
   dATP + Cytidine ⇌ CMP + H+ + dADP  (cytosol)
   Genes: CDA53645.1 or CDA54564.1

23. NADPH:oxidized-thioredoxin oxidoreductase, EC 1.6.4.5, 1.8.1.9
   NADPH + H+ + trdox ⇌ NADP + trdrd  (cytosol)
   Genes: CDA56512.1

24. 2'-Deoxyuridine 5'-triphosphate:oxydized-thioredoxin 2'-oxidoreductase, EC 1.17.4.2
   UTP + trdrd → H2O + dUTP + trdox  (cytosol)
   Genes: CDA58143.1

25. dUTP nucleotidohydrolase, EC 3.6.1.19, 3.6.1.23
   H2O + dUTP → PPi + 2 H+ + dUMP  (cytosol)
   Genes: CDA54344.1

26. 2'-Deoxyuridine 5'-monophosphate phosphohydrolase, EC 3.1.3.5
   H2O + dUMP → Phosphate + Deoxyuridine  (cytosol)
   Genes: CDA58214.1 or CDA55289.1 or CDA58214.1

27. ATP:deoxyuridine 5'-phosphotransferase, EC 2.7.1.21
   ATP + Deoxyuridine → ADP + H+ + dUMP  (cytosol)
   Genes: CDA57901.1

28. deoxyuridine:orthophosphate 2-deoxy-D-ribosyltransferase, EC 2.4.2.1, 2.4.2.23, 2.4.2.3
   Phosphate + Deoxyuridine ⇌ Uracil + deoxyribose-1-phosphate  (cytosol)
   Genes: CDA56256.1 or CDA54100.1

29. UMP:diphosphate phospho-alpha-D-ribosyltransferase, EC 2.4.2.9
   Uracil + PRPP → PPi + H+ + UMP  (cytosol)
   Genes: CDA53644.1

30. CTP diphosphohydrolase (diphosphate-forming), EC 3.6.1.-, 3.6.1.65, 3.6.1.8
   H2O + CTP → PPi + CMP + 2 H+  (cytosol)
   Genes: CDA53574.1

31. (S)-Dihydroorotate amidohydrolase, EC 3.5.2.3
   S-Dihydroorotate + H2O ⇌ N-Carbamoyl-L-aspartate + H+  (cytosol)
   Genes: CDA54489.1

32. 2',3'-Cyclic CMP 3'-nucleotidohydrolase, EC 3.1.4.16
   2',3'-Cyclic CMP + H2O → 3'-CMP + H+  (cytosol)
   Genes: CDA55289.1

33. Cytidine-5'-monophosphate phosphohydrolase, EC 3.1.3.5, 3.1.3.91
   H2O + CMP → Phosphate + Cytidine  (cytosol)
   Genes: CDA58214.1 or CDA55289.1

34. GTP:cytidine 5'-phosphotransferase, EC 2.7.1.-, 2.7.1.48
   GTP + Cytidine → GDP + CMP + H+  (cytosol)
   Genes: CDA54564.1

35. ATP:cytidine 5'-phosphotransferase, EC 2.7.1.-, 2.7.1.213, 2.7.1.48
   ATP + Cytidine → ADP + CMP + H+  (cytosol)
   Genes: CDA54564.1

36. UTP:cytidine 5'-phosphotransferase, EC 2.7.1.48
   UTP + Cytidine → UDP + CMP + H+  (cytosol)
   Genes: CDA54564.1

37. Cytidine aminohydrolase, EC 3.5.4.5
   H2O + H+ + Cytidine → NH3 + Uridine  (cytosol)
   Genes: CDA58138.1

38. 2',3'-Cyclic UMP 3'-nucleotidohydrolase, EC 3.1.4.16
   2',3'-Cyclic UMP + H2O → 3'-UMP + H+  (cytosol)
   Genes: CDA55289.1

39. Carbamoyl-phosphate:L-aspartate carbamoyltransferase, EC 2.1.3.2
   L-Aspartate + Carbamoylphosphate → Phosphate + H+ + N-Carbamoyl-L-aspartate  (cytosol)
   Genes: CDA58006.1 or CDA58005.1

40. (S)-dihydroorotate:NAD+ oxidoreductase, EC 1.3.1.14, 1.3.3.2
   NAD + S-Dihydroorotate ⇌ NADH + H+ + Orotate  (cytosol)
   Genes: CDA54982.1 or CDA54972.1

41. Orotidine-5'-phosphate:diphosphate phospho-alpha-D-ribosyl-transferase, EC 2.4.2.10
   Orotate + PRPP → PPi + H+ + Orotidylic acid  (cytosol)
   Genes: CDA53896.1

42. orotidine-5'-phosphate carboxy-lyase (UMP-forming), EC 4.1.1.23
   Orotidylic acid + H+ → UMP + CO2  (cytosol)
   Genes: CDA54356.1

43. ATP:UDP phosphotransferase, EC 2.7.4.6
   ATP + UDP → ADP + UTP  (cytosol)

44. Uridine triphosphate pyrophosphohydrolase, EC 3.6.1.19, 3.6.1.8
   UTP + H2O → PPi + 2 H+ + UMP  (cytosol)
   Genes: CDA53574.1

45. UTP:L-glutamine amido-ligase (ADP-forming), EC 6.3.4.2
   H2O + ATP + L-Glutamine + UTP → ADP + Phosphate + L-Glutamate + CTP + 2 H+  (cytosol)
   Genes: CDA56900.1

46. UTP:ammonia ligase(ADP-forming), EC 6.3.4.2
   ATP + NH3 + UTP → ADP + Phosphate + CTP + 2 H+  (cytosol)
   Genes: CDA56900.1

47. 2'-Deoxycytidine 5'-monophosphate phosphohydrolase, EC 3.1.3.-, 3.1.3.5
   H2O + dCMP → Deoxycytidine + Phosphate  (cytosol)
   Genes: CDA58214.1 or CDA55289.1

48. Deoxycytidine aminohydrolase, EC 3.5.4.14, 3.5.4.5
   H2O + H+ + Deoxycytidine → NH3 + Deoxyuridine  (cytosol)
   Genes: CDA58138.1

49. ATP:deoxycitidine 5'-phosphotransferase, EC 2.7.1.145, 2.7.1.74
   ATP + Deoxycytidine → ADP + H+ + dCMP  (cytosol)

50. dCMP aminohydrolase, EC 3.5.4.12
   H2O + H+ + dCMP → dUMP + NH3  (cytosol)
   Genes: CDA56319.1

51. Thymidylate 5'-phosphohydrolase, EC 3.1.3.35, 3.1.3.5
   dTMP + H2O → Phosphate + Thymidine  (cytosol)
   Genes: CDA55289.1 or CDA58214.1

52. ATP:thymidine 5'-phosphotransferase, EC 2.7.1.21
   ATP + Thymidine → ADP + H+ + dTMP  (cytosol)
   Genes: CDA57901.1